Staphylococcus_intermedius_ATCC_27335 (opencobra/cobratoolbox): Tryptophan metabolism
Organism: Staphylococcus intermedius
3 reactions and 1 gene.

1. 5-Hydroxy-L-Tryptophan Decarboxy-Lyase (5HLTDL), EC 4.1.1.28
   5-hydroxy-L-tryptophan + H+ → CO2 + serotonin(1+)  (cytosol)
   Genes: g.31991.CDS.534

2. 5-Hydroxykynurenamine Decarboxy-Lyase (5HXKYNDCL), EC 4.1.1.28
   5-hydroxykynurenine + H+ → 5-Hydroxykynurenamine + CO2  (cytosol)
   Genes: g.31991.CDS.534

3. L-Tryptophan Decarboxy-Lyase (LTDCL), EC 4.1.1.28
   H+ + L-tryptophan → CO2 + tryptaminium  (cytosol)
   Genes: g.31991.CDS.534